One subsystem of bsubtilis (hollowjellyfish0405/GEM-Analysis-gapseq-AlphaGEM-Zebrafish), a genome-scale metabolic model of an organism or community that the file does not name: 20 reactions and 12 genes.

1. (S)-malate:NAD+ oxidoreductase, EC 1.1.1.37
   NAD + L-Malate ⇌ H+ + NADH + Oxaloacetate  (cytosol)
   Genes: sp_P49814_P49814
   KEGG R00342; MetaNetX MNXR101439

2. Pyruvate:carbon-dioxide ligase (ADP-forming), EC 6.4.1.1
   Pyruvate + ATP + H2CO3 → Phosphate + H+ + ADP + Oxaloacetate  (cytosol)
   Genes: sp_Q9KWU4_Q9KWU4
   KEGG R00344; MetaNetX MNXR102391

3. 2-phospho-D-glycerate hydro-lyase (phosphoenolpyruvate-forming), EC 4.2.1.11
   2-Phospho-D-glycerate ⇌ H2O + Phosphoenolpyruvate  (cytosol)
   Genes: sp_P37869_P37869
   KEGG R00658; MetaNetX MNXR97932

4. D-Fructose-1,6-bisphosphate 1-phosphohydrolase, EC 3.1.3.11
   H2O + D-fructose-1,6-bisphosphate → Phosphate + D-fructose-6-phosphate  (cytosol)
   Genes: sp_Q03224_Q03224
   KEGG R00762; MetaNetX MNXR106670

5. D-glucose-6-phosphate aldose-ketose-isomerase, EC 5.3.1.9
   D-glucose-6-phosphate ⇌ D-fructose-6-phosphate  (cytosol)
   Genes: sp_P80860_P80860
   KEGG R00771; MetaNetX MNXR106678

6. beta-D-Glucose 6-phosphate ketol-isomerase, EC 5.3.1.9
   beta-D-Glucose 6-phosphate ⇌ D-fructose-6-phosphate  (cytosol)
   Genes: sp_P80860_P80860

7. D-fructose-1,6-bisphosphate D-glyceraldehyde-3-phosphate-lyase (glycerone-phosphate-forming), EC 4.1.2.13, 4.1.2.7
   D-fructose-1,6-bisphosphate ⇌ Glycerone-phosphate + Glyceraldehyde3-phosphate  (cytosol)
   Genes: sp_P13243_P13243 or sp_P42420_P42420
   KEGG R01068; MetaNetX MNXR99459

8. D-glyceraldehyde-3-phosphate aldose-ketose-isomerase, EC 5.3.1.1
   Glyceraldehyde3-phosphate ⇌ Glycerone-phosphate  (cytosol)
   Genes: sp_P27876_P27876
   KEGG R01015; MetaNetX MNXR104918

9. Sedoheptulose 1,7-bisphosphate D-glyceraldehyde-3-phosphate-lyase, EC 4.1.2.13, 4.1.2.7
   Sedoheptulose 1,7-bisphosphate ⇌ Glycerone-phosphate + D-Erythrose4-phosphate  (cytosol)
   Genes: sp_P13243_P13243 or sp_P42420_P42420
   KEGG R01829; MetaNetX MNXR99461

10. D-Fructose 1-phosphate D-glyceraldehyde-3-phosphate-lyase, EC 4.1.2.13, 4.1.2.7
   D-fructose-1-phosphate ⇌ Glycerone-phosphate + D-Glyceraldehyde  (cytosol)
   Genes: sp_P13243_P13243 or sp_P42420_P42420
   KEGG R02568; MetaNetX MNXR99460

11. beta-D-fructose-1,6-bisphosphate D-glyceraldehyde-3-phosphate-lyase (glycerone-phosphate-forming), EC 4.1.2.13, 4.1.2.7
   1,6-di-O-phosphonato-beta-D-fructofuranose ⇌ Glycerone-phosphate + Glyceraldehyde3-phosphate  (cytosol)
   Genes: sp_P13243_P13243 or sp_P42420_P42420

12. D-Glyceraldehyde-3-phosphate:NAD+ oxidoreductase(phosphorylating), EC 1.2.1.12
   Phosphate + NAD + Glyceraldehyde3-phosphate ⇌ H+ + NADH + 1,3-Bisphospho-D-glycerate  (cytosol)
   Genes: sp_O34425_O34425 or sp_P09124_P09124
   KEGG R01061; MetaNetX MNXR100040

13. ATP:3-phospho-D-glycerate 1-phosphotransferase, EC 2.7.2.3
   ATP + 3-Phosphoglycerate ⇌ ADP + 1,3-Bisphospho-D-glycerate  (cytosol)
   Genes: sp_P40924_P40924
   KEGG R01512; MetaNetX MNXR102538

14. 2,3-bisphospho-D-glycerate 2-phosphohydrolase, EC 5.4.2.11, 3.1.3.13
   H2O + DPG → Phosphate + 2 H+ + 3-Phosphoglycerate  (cytosol)

15. 2-Phospho-D-glycerate 2,3-phosphomutase, EC 5.4.2.12
   2-Phospho-D-glycerate ⇌ 3-Phosphoglycerate  (cytosol)
   Genes: sp_P39773_P39773
   KEGG R01518; MetaNetX MNXR102547

16. alpha-D-Glucose 6-phosphate ketol-isomerase, EC 5.3.1.9
   D-glucose-6-phosphate ⇌ beta-D-Glucose 6-phosphate  (cytosol)
   Genes: sp_P80860_P80860

17. 3-Phospho-D-erythronate hydro-lyase, EC 4.2.1.11
   3-Phospho-D-erythronate ⇌ H2O + Phosphoenol-4-deoxy-3-tetrulosonate  (cytosol)
   Genes: sp_P37869_P37869
   KEGG R04206; MetaNetX MNXR108733

18. alpha-D-Glucose 6-phosphate ketol-isomerase, EC 5.3.1.9
   6-O-phosphonato-alpha-D-glucopyranose ⇌ 6-O-phosphonato-beta-D-fructofuranose  (cytosol)
   Genes: sp_P80860_P80860

19. beta-D-Fructose 1,6-bisphosphate 1-phosphohydrolase, EC 3.1.3.11
   H2O + 1,6-di-O-phosphonato-beta-D-fructofuranose → Phosphate + 6-O-phosphonato-beta-D-fructofuranose  (cytosol)
   Genes: sp_Q03224_Q03224

20. Fructose-bisphosphatase, EC 3.1.3.11
   H2O + 1,6-di-O-phosphonato-beta-D-fructofuranose → Phosphate + D-fructose-6-phosphate  (cytosol)
   Genes: sp_Q03224_Q03224

Genes: sp_P49814_P49814, sp_Q9KWU4_Q9KWU4, sp_P37869_P37869, sp_Q03224_Q03224, sp_P80860_P80860, sp_P27876_P27876, sp_O34425_O34425, sp_P09124_P09124, sp_P13243_P13243, sp_P42420_P42420, sp_P40924_P40924, sp_P39773_P39773

Subsystem: gluconeogenesis III